A KEGG organism pathway
Organism: Streptococcus pyogenes MGAS8232 (serotype M18) (Prokaryotes > Bacteria > Bacilli > Streptococcus)
The steps and any description are KEGG's general ones. This genome's genes are matched to them by orthology.

Reactions:
  D-Tagatose 6-phosphate <=> D-Tagatose 1,6-bisphosphate. D-Tagatose 6-phosphate + ATP <=> D-Tagatose 1,6-bisphosphate + ADP (R03236, EC 2.7.1.11, 2.7.1.144). Catalysed by 6-phosphofructokinase 1: pfk (spyM18_1231); tagatose 6-phosphate kinase: spyM18_1989.
  D-Tagatose 1,6-bisphosphate <=> Glycerone phosphate + D-Glyceraldehyde 3-phosphate (R01069, EC 4.1.2.40). Catalysed by tagatose 1,6-diphosphate aldolase: spyM18_1714, spyM18_1987.
  D-Tagatose 6-phosphate <=> D-Tagatose 1,6-bisphosphate. CTP + D-Tagatose 6-phosphate <=> CDP + D-Tagatose 1,6-bisphosphate (R03237, EC 2.7.1.11). Catalysed by 6-phosphofructokinase 1: pfk.
  D-Tagatose 6-phosphate <=> D-Tagatose 1,6-bisphosphate. UTP + D-Tagatose 6-phosphate <=> UDP + D-Tagatose 1,6-bisphosphate (R03238, EC 2.7.1.11). Catalysed by 6-phosphofructokinase 1: pfk.
  D-Tagatose 6-phosphate <=> D-Tagatose 1,6-bisphosphate. ITP + D-Tagatose 6-phosphate <=> IDP + D-Tagatose 1,6-bisphosphate (R03239, EC 2.7.1.11). Catalysed by 6-phosphofructokinase 1: pfk.
  Lactose => alpha-D-Glucose + D-Galactose. Lactose + H2O <=> alpha-D-Glucose + D-Galactose (R01678, EC 3.2.1.23). Catalysed by beta-galactosidase: spyM18_1594.
  alpha-D-Glucose <=> alpha-D-Glucose 6-phosphate. ATP + alpha-D-Glucose <=> ADP + alpha-D-Glucose 6-phosphate (R01786, EC 2.7.1.2). Catalysed by glucokinase: spyM18_1546.
  Lactose => Lactose 6'-phosphate. Protein N(pi)-phospho-L-histidine + Lactose <=> Protein histidine + Lactose 6'-phosphate (R04393, EC 2.7.1.207). Catalysed by lactose PTS system EIIA component: spyM18_1986; lactose PTS system EIICB component: spyM18_1985.
  Lactose 6'-phosphate => D-Galactose 6-phosphate. Lactose 6'-phosphate + H2O <=> beta-D-Glucose + D-Galactose 6-phosphate (R03256, EC 3.2.1.85). Catalysed by 6-phospho-beta-galactosidase: spyM18_1984.
  D-Galactose 6-phosphate <=> D-Tagatose 6-phosphate (R03240, EC 5.3.1.26). Catalysed by galactose-6-phosphate isomerase: spyM18_1716, spyM18_1717, spyM18_1990, spyM18_1991.
  Galactan => D-Galactose. Galactan + H2O <=> D-Galactose + Galactan (R01105, EC 3.2.1.23). Catalysed by beta-galactosidase: spyM18_1594.
  Sucrose => D-Glucose + D-Fructose. Sucrose + H2O <=> D-Fructose + D-Glucose (R00801, EC 3.2.1.26). Catalysed by beta-fructofuranosidase: spyM18_1882.
  Raffinose => Melibiose. Raffinose + H2O <=> Melibiose + D-Fructose (R02410, EC 3.2.1.26). Catalysed by beta-fructofuranosidase: spyM18_1882.
  Stachyose => D-Gal alpha 1->6D-Gal alpha 1->6D-Glucose. Stachyose + H2O <=> D-Gal alpha 1->6D-Gal alpha 1->6D-Glucose + D-Fructose (R03635, EC 3.2.1.26). Catalysed by beta-fructofuranosidase: spyM18_1882.
  D-Glucose 1-phosphate <=> UDP-glucose. UTP + D-Glucose 1-phosphate <=> Diphosphate + UDP-glucose (R00289, EC 2.7.7.9). Catalysed by UTP--glucose-1-phosphate uridylyltransferase: hasC (spyM18_2240), hasC2 (spyM18_0210).
  D-Glucose 1-phosphate <=> alpha-D-Glucose 6-phosphate (R00959, EC 5.4.2.2). Catalysed by phosphoglucomutase: spyM18_1176.
  N-Acetyl-D-galactosamine => N-Acetyl-D-galactosamine 6-phosphate. N-Acetyl-D-galactosamine + Protein N(pi)-phospho-L-histidine <=> N-Acetyl-D-galactosamine 6-phosphate + Protein histidine (R08366, EC 2.7.1.-). Catalysed by N-acetylgalactosamine PTS system EIIA component: spyM18_0698; N-acetylgalactosamine PTS system EIIB component: spyM18_0696; N-acetylgalactosamine PTS system EIIC component: spyM18_0695; N-acetylgalactosamine PTS system EIID component: spyM18_0694.
  D-Galactosamine 6-phosphate => D-Tagatose 6-phosphate. D-Galactosamine 6-phosphate + H2O <=> D-Tagatose 6-phosphate + Ammonia (R08365, EC 3.5.99.-). Catalysed by D-galactosamine 6-phosphate deaminase/isomerase: agaS (spyM18_0784).
  D-Galactosamine => D-Galactosamine 6-phosphate. D-Galactosamine + Protein N(pi)-phospho-L-histidine <=> D-Galactosamine 6-phosphate + Protein histidine (R08367, EC 2.7.1.-). Catalysed by N-acetylgalactosamine PTS system EIIA component: spyM18_0698.

Name of this pathway: Galactose metabolism - Streptococcus pyogenes MGAS8232 (serotype M18)
KEGG pathway spm00052
Class: Metabolism > Carbohydrate metabolism
